One subsystem of AGORA2 Helicobacter pylori Hp P 30, a genome-scale metabolic model of Helicobacter pylori Hp P 30, version 2.01: 6 reactions and 7 genes.
Reactions are grouped by the subsystem they have in other AGORA2 strains.

1. L-arabinose isomerase, EC 5.3.1.4
   L-arabinose ⇌ L-Ribulose  (cytoplasm)
   Genes: AYS07_RS01415

2. 2-dehydro-3-deoxygluconokinase, EC 2.7.1.178, 2.7.1.45
   2-Dehydro-3-deoxy-D-gluconate + ATP → 2-Dehydro-3-deoxy-D-gluconate 6-phosphate + ADP + H+  (cytoplasm)
   Genes: AYS07_RS06970

3. D ribose aldose ketose isomerase
   D-ribose ⇌ D-ribulose  (cytoplasm)
   Genes: AYS07_RS03125

4. D-Galactono-1,4-lactone hydroxyacylhydrolase
   gamma-D-Galactonolactone + H2O ⇌ D-Galactonate + H+  (cytoplasm)
   Genes: WP_000173958.1

5. L-ribulose-5-phosphate 3-epimerase
   L-Ribulose 5-phosphate ⇌ L-Xylulose 5-phosphate  (cytoplasm)
   Genes: 992087.3.199_38.peg

6. xylose isomerase, EC 5.3.1.5
   aldehydo-D-xylose ⇌ D-xylulose  (cytoplasm)
   Genes: WP_000957604.1 or AYS07_RS02525

Subsystem: Pentose and glucuronate interconversions